One subsystem of Model Exported from COBRA Toolbox (emilpaulitz/PCM), a genome-scale metabolic model of Arabidopsis thaliana: 5 reactions and 7 genes.

1. (S)-malate:NAD+ oxidoreductase (decarboxylating), EC 1.1.1.38, 1.1.1.39
   NAD+ + Malate → NADH + CO2, carbon dioxide + Pyruvate  (chloroplast)
   Note: Imported from aragem model, gpr from Uniprot

2. (S)-malate hydro-lyase (fumarate-forming), EC 4.2.1.2
   Malate ⇌ H2O, water + Fumarate  (chloroplast)
   Genes: A0A178U603
   Note: Imported from aragem model, gpr from Uniprot

3. acetyl-CoA:oxaloacetate C-acetyltransferase (thioester-hydrolysing), EC 2.3.3.1, 2.3.3.3, 2.3.3.5, 2.3.3.16
   H2O, water + [FA0705] CoA 2:0 [Acetyl coenzyme A] + Oxaloacetate → CoA + H+, proton + Citrate  (chloroplast)

4. citrate hydro-lyase (cis-aconitate-forming), EC 4.2.1.3
   Citrate ⇌ H2O, water + cis-Aconitate  (chloroplast)
   Genes: KI387_035370

5. 2-oxoglutarate:NAD+ 2-oxidoreductase (CoA-succinylating);, EC 1.2.1.105
   NAD+ + CoA + alpha-Ketoglutarate, 2-Oxoglutarate → NADH + CO2, carbon dioxide + Succinyl-CoA  (chloroplast)
   Genes: GRMZM2G152958_T02.CDS or GRMZM2G152958_T01.CDS or GRMZM2G145595_T02.CDS or GRMZM2G145595_T01.CDS or GRMZM2G073774_T01.CDS
   Note: Evidence and GPR from Uniprot or BRENDA

Genes: KI387_035370, A0A178U603, GRMZM2G152958_T02.CDS, GRMZM2G152958_T01.CDS, GRMZM2G145595_T02.CDS, GRMZM2G145595_T01.CDS, GRMZM2G073774_T01.CDS

Subsystem: MetaCyc:TCA cycle variation V (plant)